One subsystem of Sphingomonas_sp_MAG_02_testmultiplegenomes (TheMEMOLab/SalmonMicrobialGenomeAtlas_SMGA), a genome-scale metabolic model of an organism or community that the file does not name: 14 reactions and 20 genes.
The model file names no subsystems; reactions are grouped by the subsystem or pathway that their identifiers have in BiGG, VMH, KEGG or MetaCyc, so a group may be only a fragment of its pathway.

1. Carbon dioxide ammonia ligase ADP forming carbamate phosphorylating, EC 6.3.4.16, 6.3.4.16-
   2 ATP + H2O + CO2 + Ammonium => 3 H+ + 2 ADP + Phosphate + Carbamoyl phosphate  (cytosol)
   Genes: Sphingomonas_sp._MAG_02__testmultiplegenomes.RAST.CDS.1339

2. L Aspartic acid oxygen oxidoreductase deaminating, EC 1.4.3.16, 1.4.3.2
   H2O + O2 + L-Aspartate => Ammonium + Hydrogen peroxide + Oxaloacetate  (cytosol)
   Genes: Sphingomonas_sp._MAG_02__testmultiplegenomes.RAST.CDS.1431

3. L Aspartate 2 oxoglutarate aminotransferase, EC 2.6.1.1
   2-Oxoglutarate + L-Aspartate <=> L-Glutamate + Oxaloacetate  (cytosol)
   Genes: Sphingomonas_sp._MAG_02__testmultiplegenomes.RAST.CDS.1043 or (Sphingomonas_sp._MAG_02__testmultiplegenomes.RAST.CDS.3153 or Sphingomonas_sp._MAG_02__testmultiplegenomes.RAST.CDS.2363)

4. L Glutamate NADP plus oxidoreductase transaminating, EC 1.4.1.13
   NADP+ + 2 L-Glutamate <=> H+ + NADPH + 2-Oxoglutarate + L-Glutamine  (cytosol)
   Genes: (Sphingomonas_sp._MAG_02__testmultiplegenomes.RAST.CDS.2228 or Sphingomonas_sp._MAG_02__testmultiplegenomes.RAST.CDS.3704) and Sphingomonas_sp._MAG_02__testmultiplegenomes.RAST.CDS.2225

5. L glutamate NAD plus oxidoreductase deaminating, EC 1.4.1.2, 1.4.1.3, 1.4.1.4
   H2O + NAD+ + L-Glutamate <=> H+ + Ammonium + NADH + 2-Oxoglutarate  (cytosol)
   Genes: Sphingomonas_sp._MAG_02__testmultiplegenomes.RAST.CDS.3249

6. L Glutamate NADP plus oxidoreductase deaminating, EC 1.4.1.3, 1.4.1.4
   H2O + NADP+ + L-Glutamate <=> H+ + Ammonium + NADPH + 2-Oxoglutarate  (cytosol)
   Genes: (Sphingomonas_sp._MAG_02__testmultiplegenomes.RAST.CDS.2228 or Sphingomonas_sp._MAG_02__testmultiplegenomes.RAST.CDS.3704) or Sphingomonas_sp._MAG_02__testmultiplegenomes.RAST.CDS.2225

7. L Glutamine amidohydrolase, EC 3.5.1.2, 3.5.1.38, 6.3.5.4
   H2O + L-Glutamine => Ammonium + L-Glutamate  (cytosol)
   Genes: Sphingomonas_sp._MAG_02__testmultiplegenomes.RAST.CDS.2888 or Sphingomonas_sp._MAG_02__testmultiplegenomes.RAST.CDS.2140 or Sphingomonas_sp._MAG_02__testmultiplegenomes.RAST.CDS.2886

8. L Glutamate ammonia ligase ADP forming, EC 6.3.1.2
   ATP + Ammonium + L-Glutamate => H+ + ADP + Phosphate + L-Glutamine  (cytosol)
   Genes: Sphingomonas_sp._MAG_02__testmultiplegenomes.RAST.CDS.267

9. L aspartate L glutamine amido ligase AMP forming, EC 6.3.5.4
   ATP + H2O + L-Glutamine + L-Aspartate => 2 H+ + Diphosphate + AMP + L-Glutamate + L-Asparagine  (cytosol)
   Genes: Sphingomonas_sp._MAG_02__testmultiplegenomes.RAST.CDS.519 or Sphingomonas_sp._MAG_02__testmultiplegenomes.RAST.CDS.541

10. S 1 pyrroline 5 carboxylate NADP plus oxidoreductase, EC 1.5.1.12
   2 H2O + NADP+ + 1-Pyrroline-5-carboxylate <=> H+ + NADPH + L-Glutamate  (cytosol)
   Genes: Sphingomonas_sp._MAG_02__testmultiplegenomes.RAST.CDS.2264

11. L glutamine D fructose 6 phosphate isomerase deaminating, EC 2.6.1.16
   L-Glutamine + D-Fructose 6-phosphate <=> L-Glutamate + D-Glucosamine 6-phosphate  (cytosol)
   Genes: Sphingomonas_sp._MAG_02__testmultiplegenomes.RAST.CDS.809

12. L Alanine NAD plus oxidoreductase deaminating, EC 1.4.1.1
   H2O + NAD+ + L-Alanine <=> H+ + Ammonium + Pyruvate + NADH  (cytosol)
   Genes: Sphingomonas_sp._MAG_02__testmultiplegenomes.RAST.CDS.762

13. L Citrulline L aspartate ligase AMP forming, EC 6.3.4.5
   ATP + L-Aspartate + L-Citrulline => 2 H+ + Diphosphate + AMP + N(omega)-(L-Arginino)succinate  (cytosol)
   Genes: Sphingomonas_sp._MAG_02__testmultiplegenomes.RAST.CDS.528

14. 2 Nomega L argininosuccinate arginine lyase fumarate forming, EC 4.3.2.1
   N(omega)-(L-Arginino)succinate <=> Fumarate + L-Arginine  (cytosol)
   Genes: Sphingomonas_sp._MAG_02__testmultiplegenomes.RAST.CDS.3486

Subsystem: Alanine, aspartate and glutamate metabolism